Arginine and proline metabolism in Escherichia coli (genome 562.58215)
Subsystem of BiGGr 562_58215, a genome-scale metabolic model of Escherichia coli (genome 562.58215). It holds 38 reactions and 39 genes.
The model file names no subsystems; reactions are grouped by the subsystem or pathway that their identifiers have in BiGG, VMH, KEGG or MetaCyc, so a group may be only a fragment of its pathway.

reaction | equation | compartment | EC | gene rule | PMID
acetylornithine deacetylase | N(2)-acetyl-L-ornithine + H2O -> acetate + L-ornithinium(1+) | cytosol | 3.5.1.14, 3.5.1.16 | MILNIBAC_02559 | -
ornithine carbamoyltransferase | carbamoyl phosphate(2-) + L-ornithinium(1+) <-> L-citrulline + hydron + phosphate | cytosol | - | MILNIBAC_02252 or MILNIBAC_02252 | -
argininosuccinate synthase | L-aspartate(1-) + ATP(4-) + L-citrulline -> adenosine 5'-monophosphate(2-) + (N(omega)-L-arginino)succinate(1-) + hydron + diphosphate(3-) | cytosol | 6.3.4.5 | MILNIBAC_03360 | -
argininosuccinate lyase | (N(omega)-L-arginino)succinate(1-) <-> L-argininium(1+) + fumarate(2-) | cytosol | 4.3.2.1 | MILNIBAC_02556 | -
arginine decarboxylase | L-argininium(1+) + hydron -> agmatinium(2+) + CO2 | cytosol | 4.1.1.19 | MILNIBAC_02393 | -
agmatinase | agmatinium(2+) + H2O -> 1,4-butanediammonium + carbamimidic acid | cytosol | 3.5.3.11 | MILNIBAC_03603 | -
Putrescine Transaminase | 2-oxoglutarate(2-) + 1,4-butanediammonium -> 4-ammoniobutanal + L-glutamate(1-) | cytosol | 2.6.1.29, 2.6.1.82 | MILNIBAC_03459 | -
Aminobutyraldehyde dehydrogenase | 4-ammoniobutanal + H2O + NAD(1-) -> gamma-aminobutyric acid + 2 hydron + NADH(2-) | cytosol | 1.2.1.-, 1.2.1.19, 1.2.1.3 | MILNIBAC_00678 | -
4-aminobutyrate transaminase | gamma-aminobutyric acid + 2-oxoglutarate(2-) -> L-glutamate(1-) + 4-oxobutanoate | cytosol | 2.6.1.19 | MILNIBAC_03903 or MILNIBAC_00848 | -
acetylornithine transaminase | N(2)-acetyl-L-ornithine + 2-oxoglutarate(2-) <-> 2-acetamido-5-oxopentanoate + L-glutamate(1-) | cytosol | 2.6.1.11 | MILNIBAC_00392 or MILNIBAC_03192 or MILNIBAC_03903 or MILNIBAC_00848 | -
N-acetyl-g-glutamyl-phosphate reductase | 2-acetamido-5-oxopentanoate + NADP(3-) + phosphate <-> N-acetyl-L-gamma-glutamyl phosphate(3-) + hydron + NADPH(4-) | cytosol | 1.2.1.38 | MILNIBAC_02558 | -
glutamate-5-semialdehyde dehydrogenase | L-gamma-glutamyl phosphate(2-) + hydron + NADPH(4-) -> L-glutamic 5-semialdehyde zwitterion + NADP(3-) + phosphate | cytosol | 1.2.1.41 | MILNIBAC_01875 | -
L-glutamate 5-semialdehyde dehydratase (spontaneous) | L-glutamic 5-semialdehyde zwitterion -> (S)-1-pyrroline-5-carboxylate + H2O + hydron | cytosol | - | none (spontaneous) | -
adenosylmethionine decarboxylase | (S)-S-adenosyl-L-methionine + hydron -> S-adenosylmethioninaminium + CO2 | cytosol | 4.1.1.50 | MILNIBAC_02022 | -
spermidine synthase | S-adenosylmethioninaminium + 1,4-butanediammonium -> 5'-S-methyl-5'-thioadenosine + hydron + spermidine(3+) | cytosol | 2.5.1.16 | MILNIBAC_02021 | -
methylthioadenosine nucleosidase | 5'-S-methyl-5'-thioadenosine + H2O -> S-methyl-5-thio-D-ribofuranose + adenine | cytosol | 3.2.2.16, 3.2.2.9 | MILNIBAC_01983 | -
pyrroline-5-carboxylate reductase | (S)-1-pyrroline-5-carboxylate + 2 hydron + NADPH(4-) -> NADP(3-) + L-proline | cytosol | 1.5.1.2 | MILNIBAC_01777 | -
succinate-semialdehyde dehydrogenase (NADP) | H2O + NADP(3-) + 4-oxobutanoate -> 2 hydron + NADPH(4-) + succinate(2-) | cytosol | 1.2.1.16, 1.2.1.79 | MILNIBAC_00590 or MILNIBAC_03904 | -
Succinylarginine dihydrolase | 2 H2O + 2 hydron + N(2)-(3-carboxylatopropionyl)-L-arginine(1-) -> CO2 + 2 ammonium + N(2)-succinyl-L-ornithinate(1-) | cytosol | 3.5.3.23 | MILNIBAC_00395 | -
Succinylornithine transaminase | 2-oxoglutarate(2-) + N(2)-succinyl-L-ornithinate(1-) -> L-glutamate(1-) + N-succinyl-L-glutamic 5-semialdehyde(2-) | cytosol | 2.6.1.81 | MILNIBAC_00392 | -
glutamate 5-kinase | ATP(4-) + L-glutamate(1-) -> ADP(3-) + L-gamma-glutamyl phosphate(2-) | cytosol | 2.7.2.11 | MILNIBAC_01876 | -
N-acetylglutamate synthase | acetyl-CoA(4-) + L-glutamate(1-) -> N-acetyl-L-glutamate(2-) + coenzyme A(4-) + hydron | cytosol | 2.3.1.1 | MILNIBAC_03736 | -
acetylglutamate kinase | N-acetyl-L-glutamate(2-) + ATP(4-) -> N-acetyl-L-gamma-glutamyl phosphate(3-) + ADP(3-) | cytosol | 2.7.2.8 | MILNIBAC_02557 | -
Ornithine Decarboxylase | hydron + L-ornithinium(1+) -> CO2 + 1,4-butanediammonium | cytosol | 4.1.1.17 | MILNIBAC_03573 or MILNIBAC_01500 | -
Succinylglutamic semialdehyde dehydrogenase | H2O + NAD(1-) + N-succinyl-L-glutamic 5-semialdehyde(2-) -> 2 hydron + NADH(2-) + N-(3-carboxylatopropanoyl)-L-glutamate(3-) | cytosol | 1.2.1.71 | MILNIBAC_00394 | -
Succinylglutamate desuccinylase | H2O + N-(3-carboxylatopropanoyl)-L-glutamate(3-) -> L-glutamate(1-) + succinate(2-) | cytosol | 3.5.1.96 | MILNIBAC_00396 | -
Proline dehydrogenase (q8) | L-proline + ubiquinone-8 -> (S)-1-pyrroline-5-carboxylate + hydron + ubiquinol-8 | cytosol | - | MILNIBAC_01176 | -
1-pyrroline-5-carboxylate dehydrogenase | (S)-1-pyrroline-5-carboxylate + 2 H2O + NAD(1-) -> L-glutamate(1-) + hydron + NADH(2-) | cytosol | 1.2.1.88, 1.5.1.12 | MILNIBAC_01176 | -
Glutathionylspermidine synthetase | ATP(4-) + glutathionate(1-) + spermidine(3+) -> ADP(3-) + glutathionylspermidinium(2+) + hydron + phosphate | cytosol | 6.3.1.8, 6.3.1.9 | MILNIBAC_03535 | -
Glutathionylspermidine amidase | glutathionylspermidinium(2+) + H2O -> glutathionate(1-) + spermidine(3+) | cytosol | 3.5.1.-, 3.5.1.78 | MILNIBAC_03535 | -
Spermidine acetyltransferase | acetyl-CoA(4-) + spermidine(3+) -> N(1)-acetylspermidinium(2+) + coenzyme A(4-) + hydron | cytosol | 2.3.1.57 | MILNIBAC_00559 | -
Spermidine acetyltransferase (N8) | acetyl-CoA(4-) + spermidine(3+) -> coenzyme A(4-) + hydron + N(8)-acetylspermidinium(2+) | cytosol | 2.3.1.57, 2.6.1.29 | MILNIBAC_00559 | -
aminopropylcadaverine synthase | cadaverine(2+) + S-adenosylmethioninaminium -> 5'-S-methyl-5'-thioadenosine + hydron + aminopropylcadaverine(3+) | cytosol | 2.5.1, 2.5.1.16 | MILNIBAC_02021 | -
succinate-semialdehyde dehydrogenase (NAD) | H2O + NAD(1-) + 4-oxobutanoate -> 2 hydron + NADH(2-) + succinate(2-) | cytosol | 1.2.1.16, 1.2.1.24 | MILNIBAC_00590 | -
Arginine succinyltransferase | L-argininium(1+) + succinyl-CoA(5-) -> coenzyme A(4-) + hydron + N(2)-(3-carboxylatopropionyl)-L-arginine(1-) | cytosol | 2.3.1.109 | MILNIBAC_00393 | -
carbamoyl-phosphate synthase (glutamine-hydrolysing) | 2 ATP(4-) + L-glutamine + H2O + hydrogencarbonate -> 2 ADP(3-) + carbamoyl phosphate(2-) + L-glutamate(1-) + 2 hydron + phosphate | cytosol | 6.3.5.5 | MILNIBAC_02106 and MILNIBAC_02105 | -
arginine decarboxylase | L-argininium(1+) + hydron -> agmatinium(2+) + CO2 | periplasm | 4.1.1.19 | MILNIBAC_03601 | -
aminopeptidase (pro-gly) | H2O + L-prolinylglycine zwitterion -> glycine + L-proline | cytosol | - | MILNIBAC_04010 or MILNIBAC_01257 or MILNIBAC_02246 or MILNIBAC_01881 | -

Genes: MILNIBAC_01875, MILNIBAC_03459, MILNIBAC_03903, MILNIBAC_00848, MILNIBAC_00590, MILNIBAC_02022, MILNIBAC_03603, MILNIBAC_02393, MILNIBAC_03360, MILNIBAC_02558, MILNIBAC_02021, MILNIBAC_02559, MILNIBAC_00393, MILNIBAC_00396, MILNIBAC_03535, MILNIBAC_01176, MILNIBAC_00559, MILNIBAC_01777, MILNIBAC_02252, MILNIBAC_00392, MILNIBAC_00394, MILNIBAC_03192, MILNIBAC_02556, MILNIBAC_02106, MILNIBAC_02105, MILNIBAC_01876, MILNIBAC_03904, MILNIBAC_03601, MILNIBAC_02557, MILNIBAC_00395, MILNIBAC_00678, MILNIBAC_01983, MILNIBAC_03736, MILNIBAC_03573, MILNIBAC_01500, MILNIBAC_04010, MILNIBAC_01257, MILNIBAC_02246, MILNIBAC_01881